# Cardiolipin Biosynthesis CL(10:0/15:0/23:1(9Z)/24:0) (SMP0004100, PW004898)

Organism: Saccharomyces cerevisiae
Category: Metabolite Pathway / Metabolic

## Summary
The biosynthesis of cardiolipin (CL) begins in the endoplasmic reticulum. Glycerone phosphate interacts with an NADPH resulting in the release of NADP and glycerol 3-phosphate. Glycerol 3-phosphate reacts with glycerol-3-phosphate O-acyltransferase resulting in the release of 1-acyl-sn-glycerol 3-phosphate (lysophosphatidic acid or LysoPA). The resulting compound reacts with an acyl-CoA via lysophosphatidate acyltransferase, resulting in the release of a phosphatidic acid (PA or 1,2-diacyl-sn-glycerol 3-phosphate). Phosphatidic acid is transported to the mitochondrial outer membrane. Once in, it gets transported into the mitochondrial inner membrane. The phosphatidic acid reacts with cytidine triphosphate through a phosphatidate cytidyltransferase resulting in the release of a CDP-diacylglycerol (CDP-DG). The resulting compound reacts with a glycerol 3-phosphate through a CDP-diacylglycerol-glycerol-3-phosphate 3-phosphatidyltransferase resulting in the release of cytidine monophosphate and phosphatidylglycerophosphate (PGP). PGP reacts with phosphatidylglycerophosphatase GEP4 resulting in the release of phosphatidylglycerol (PG). PG reacts with a CDP-DG through a cardiolipin synthase resulting in the release of CL and cytidine monophosphate. Cardiolipin remodelling begins with the removal of an acyl chain to form 1-monolysocardiolipin (1-MLCL) via the lipase Cld1p. This is followed by the enzyme Taz1p transferring an acyl chain from a phospholipid (e.g. phosphatidylcholine) to reform cardiolipin.

## Reactions and transport
1. Hydrogen Ion + Glycerone phosphate + NADPH => NADP + Glycerol 3-phosphate
2. (2E)-Hexadecenoyl-CoA + Glycerol 3-phosphate => Coenzyme A + 1-palmitoylglycerol 3-phosphate; catalysed by Glycerol-3-phosphate O-acyltransferase (GPT2, SCT1)
3. Palmityl-CoA + 1-palmitoylglycerol 3-phosphate => Coenzyme A + PA(10:0/15:0); catalysed by oleoyl-CoA: lysophosphatidate acyltransferase (LOA1, ALE1, TGL4, SLC1, TGL5)
4. Transport: PA(10:0/15:0) [Endoplasmic Reticulum] => PA(10:0/15:0) [Mitochondrial Outer Membrane]; transporter: ERMES COMPLEX (MMM1, MDM12, MDM10, MDM34)
5. Transport: PA(10:0/15:0) [Mitochondrial Outer Membrane] => PA(10:0/15:0) [Inner Membrane]; transporter: Ups1/Mdm35p heterodimer (UPS1, MDM35)
6. PA(10:0/15:0) + Cytidine triphosphate + Hydrogen Ion => CDP-DG(10:0/15:0) + Pyrophosphate; catalysed by Phosphatidate cytidylyltransferase (CDS1, TAM41); EC 2.7.7.41
7. CDP-DG(10:0/15:0) + Glycerol 3-phosphate => Cytidine monophosphate + PGP(16:0/16:0) + Hydrogen Ion; catalysed by CDP-diacylglycerol--glycerol-3-phosphate 3-phosphatidyltransferase (PGS1); EC 2.7.8.5
8. Water + PGP(16:0/16:0) => PG(16:0/16:0) + Phosphate; catalysed by Phosphatidylglycerophosphatase GEP4, mitochondrial (GEP4); EC 3.1.3.27
9. PG(16:0/16:0) + CDP-DG(23:1(9Z)/24:0) => Cytidine monophosphate + Hydrogen Ion + CL(10:0/15:0/23:1(9Z)/24:0); catalysed by Cardiolipin synthase (CMP-forming) (CRD1); EC 2.7.8.41
10. CL(10:0/15:0/23:1(9Z)/24:0) => CL(10:0/15:0/23:1(9Z)/24:0) (the change is not specified)
11. CL(10:0/15:0/23:1(9Z)/24:0) => 1-MLCL(0:0/16:0/16:0/16:0); catalysed by lipase Cldp1 (CENPK1137D_3078)
12. 1-MLCL(0:0/16:0/16:0/16:0) => 2-MLCL(16:0/16:0/16:0/0:0)
13. 2-MLCL(16:0/16:0/16:0/0:0) => 2-MLCL(16:0/16:0/16:0/0:0) (the change is not specified)
14. 2-MLCL(16:0/16:0/16:0/0:0) => CL(10:0/15:0/23:1(9Z)/24:0); catalysed by transacylase Taz1p (CENPK1137D_1833)

## Proteins
Glycerol-3-phosphate O-acyltransferase 2 (GPT2, P36148); Glycerol-3-phosphate O-acyltransferase 1 (SCT1, P32784); acyl-CoA:lyso-phospholipid acyltransferase (ALE1, Q08548); Probable 1-acyl-sn-glycerol-3-phosphate acyltransferase (SLC1, P33333); Lipase 4 (TGL4, P36165); Lysophosphatidic acid:oleoyl-CoA acyltransferase 1 (LOA1, Q06508); Lipase 5 (TGL5, Q12043); CDP-diacylglycerol--glycerol-3-phosphate 3-phosphatidyltransferase (PGS1, P25578); Phosphatidate cytidylyltransferase, mitochondrial (TAM41, P53230); Phosphatidylglycerophosphatase GEP4, mitochondrial (GEP4, P38812); Protein UPS1, mitochondrial (UPS1, Q05776); Mitochondrial distribution and morphology protein 34 (MDM34, P53083); Phosphatidate cytidylyltransferase (CDS1, P38221); Mitochondrial distribution and morphology protein 35 (MDM35, O60200); Maintenance of mitochondrial morphology protein 1 (MMM1, P41800); Mitochondrial distribution and morphology protein 10 (MDM10, P18409); Mitochondrial distribution and morphology protein 12 (MDM12, Q92328); Cardiolipin synthase (CMP-forming) (CRD1, Q07560); lipase Cldp1 (CENPK1137D_3078, N1P9W4); transacylase Taz1p (CENPK1137D_1833, N1NWI7)

## Metabolites
(2E)-Hexadecenoyl-CoA; 1-MLCL(0:0/16:0/16:0/16:0); 1-palmitoylglycerol 3-phosphate; 2-MLCL(16:0/16:0/16:0/0:0); CDP-DG(10:0/15:0); CDP-DG(23:1(9Z)/24:0); CL(10:0/15:0/23:1(9Z)/24:0); Coenzyme A; Cytidine monophosphate; Cytidine triphosphate; Glycerol 3-phosphate; Glycerone phosphate; Hydrogen Ion; NADP; NADPH; PA(10:0/15:0); PG(16:0/16:0); PGP(16:0/16:0); Palmityl-CoA; Phosphate; Pyrophosphate; Water

## References
PMID 8196651, PMID 7961476, PMID 15210723, PMID 7476212, PMID 8789261, PMID 9169874, PMID 11544256, PMID 8196765, PMID 24374639, PMID 7608137, PMID 1332308, PMID 8972579, PMID 8203164